Inorganic Ion Transport and Metabolism in Cereibacter sphaeroides 2.4.1
Subsystem of KBase model GCF_000012905.2, a genome-scale metabolic model of Cereibacter sphaeroides 2.4.1. It holds 9 reactions and 22 genes.
The model file names no subsystems; reactions are grouped by the subsystem or pathway that their identifiers have in BiGG, VMH, KEGG or MetaCyc, so a group may be only a fragment of its pathway.

reaction | equation | compartment | EC | gene rule | PMID
Cadmium-translocating P-type ATPase | H2O [cytosol] + ATP [cytosol] + Cd2+ [cytosol] -> ADP [cytosol] + Phosphate [cytosol] + H+ [cytosol] + Cd2+ [extracellular space] | several | 3.6.3.3, 3.6.3.46, 3.A.3.-.- | RSP_1791 and RSP_1476 and RSP_2890 | -
iron (II) transport via ABC system | H2O [cytosol] + ATP [cytosol] + Fe2+ [extracellular space] -> ADP [cytosol] + Phosphate [cytosol] + H+ [cytosol] + Fe2+ [cytosol] | several | - | RSP_1818 | -
phosphate-transporting ATPase | H2O [cytosol] + ATP [cytosol] + Phosphate [extracellular space] <-> ADP [cytosol] + 2 Phosphate [cytosol] + H+ [cytosol] | several | 3.6.3.27, 3.A.1.7.-, 7.3.2.1 | RSP_2603 and RSP_2604 and RSP_2602 and RSP_2601 | -
zinc transport via ABC system | H2O [cytosol] + ATP [cytosol] + Zn2+ [extracellular space] -> ADP [cytosol] + Phosphate [cytosol] + Zn2+ [cytosol] + H+ [cytosol] | several | 3.A.1.15.-, 7.2.2.s | RSP_3568 and RSP_3571 and RSP_3567 | -
K(+)-importing ATPase | H2O [cytosol] + ATP [cytosol] + K+ [extracellular space] -> ADP [cytosol] + Phosphate [cytosol] + H+ [cytosol] + K+ [cytosol] | several | 3.6.3.10, 3.6.3.12, 7.2.2.d | RSP_1266 or RSP_1265 or RSP_1267 | -
sulfate-transporting ATPase | H2O [cytosol] + ATP [cytosol] + Sulfate [extracellular space] -> ADP [cytosol] + Phosphate [cytosol] + Sulfate [cytosol] + H+ [cytosol] | several | 3.6.3.25 | RSP_3696 and RSP_3698 and RSP_3697 and RSP_3860 and RSP_3858 and RSP_3861 and RSP_3699 and RSP_3859 | -
ATP phosphohydrolase (ferric-ion-transporting) | H2O [cytosol] + ATP [cytosol] + fe3 [extracellular space] -> ADP [cytosol] + Phosphate [cytosol] + H+ [cytosol] + fe3 [cytosol] | several | 3.6.3.30, 7.2.2.e | - | -
Mercury (Hg+2) ABC transporter | H2O [cytosol] + ATP [cytosol] + Hg2+ [cytosol] -> ADP [cytosol] + Phosphate [cytosol] + H+ [cytosol] + Hg2+ [extracellular space] | several | - | RSP_1476 and RSP_1791 and RSP_2890 | -
thiosulfate transport via ABC system | H2O [cytosol] + ATP [cytosol] + H2S2O3 [extracellular space] -> ADP [cytosol] + Phosphate [cytosol] + H+ [cytosol] + H2S2O3 [cytosol] | several | 3.6.3.25, 7.3.2.d | (RSP_3697 and RSP_3861) or (RSP_3696 and RSP_3858) | -

Genes: RSP_1791, RSP_1476, RSP_2890, RSP_1818, RSP_2603, RSP_2604, RSP_2602, RSP_2601, RSP_3568, RSP_3571, RSP_3567, RSP_1266, RSP_1265, RSP_1267, RSP_3696, RSP_3698, RSP_3697, RSP_3860, RSP_3858, RSP_3861, RSP_3699, RSP_3859